Benzoate degradation in Limosilactobacillus antri DSM 16041
Subsystem of 525309.3 (emmamglass/ProbioticsAndWomensHealth), a genome-scale metabolic model of Limosilactobacillus antri DSM 16041. It holds 6 reactions and 8 genes.
The model file names no subsystems; reactions are grouped by the subsystem or pathway that their identifiers have in BiGG, VMH, KEGG or MetaCyc, so a group may be only a fragment of its pathway.
Identifiers like mmai:sS8_2508 are KEGG genes, often of other species, which seem to stand in for this genome's matching genes.

reaction | equation | compartment | EC | gene rule | PMID
rxn00587_c: Catechol:oxygen 2,3-oxidoreductase(decyclizing) | Catechol + O2 => 2-Hydroxymuconic semialdehyde + H+ | cytosol | 1.13.11.2 | mmai:sS8_2508 | -
rxn07602_c: 2,3-dihydroxybenzenesulfonate 2,3-dioxygenase | H2O + 3-Sulfocatechol + O2 => Sulfite + 2-Hydroxymuconate + 2 H+ | cytosol | 1.13.11.2 | mmai:sS8_2508 | -
rxn02788_c: 4-oxalocrotonate tautomerase | 2-Hydroxymuconate <=> 4-Oxalocrotonate | cytosol | 5.3.2.-, 5.3.2.6 | lre:Lreu_1066 | -
rxn02483_c: 4-Carboxymuconolactone carboxy-lyase | 4-Carboxymuconolactone + H+ => 3-oxoadipate-enol-lactone + CO2 | cytosol | 4.1.1.44 | mbf:BHV42_04640 or parc:CI960_07510 or lre:Lreu_1910 or llj:LG36_0836 | -
rxn02144_c: 4-Carboxymethylbut-3-en-4-olide enol-lactonohydrolase | 3-oxoadipate-enol-lactone + H2O <=> 3-Oxoadipate + H+ | cytosol | 3.1.1.24 | lcr:LCRIS_00967 | -
rxn03864_c: rxn03864 | 2-Hydroxycyclohexane-1-carboxyl-CoA + NAD => 2-Oxocyclohexane-1-carbonyl-CoA + NADH + H+ | cytosol | 1.1.1.- | amn:RAM_19445 | -